Pathway: Biosynthesis of amino acids - Aliarcobacter cryaerophilus
KEGG pathway acre01230
Organism: Aliarcobacter cryaerophilus (Prokaryotes > Bacteria > Campylobacterota > Aliarcobacter)
Derived from the reference map by orthology, which does not show that the pathway is active here.
Class: Pathway map

Valine/isoleucine biosynthesis, pyruvate => valine / 2-oxobutanoate => isoleucine (module M00019, complete in this genome):
1. Pyruvate => (S)-2-Acetolactate. (S)-2-Acetolactate + CO2 <=> 2 Pyruvate (R00226, EC 2.2.1.6). Catalysed by acetolactate synthase I/II/III large subunit: als (ACRYA_0037), ilvI (ACRYA_0984); acetolactate synthase I/III small subunit: ilvH (ACRYA_0983).
2. (S)-2-Acetolactate <=> 3-Hydroxy-3-methyl-2-oxobutanoic acid (R05071, EC 1.1.1.86). Catalysed by ketol-acid reductoisomerase: ilvC (ACRYA_0199).
3. 3-Hydroxy-3-methyl-2-oxobutanoic acid => (R)-2,3-Dihydroxy-3-methylbutanoate. (R)-2,3-Dihydroxy-3-methylbutanoate + NADP+ <=> 3-Hydroxy-3-methyl-2-oxobutanoic acid + NADPH + H+ (R04440, EC 1.1.1.86). Catalysed by ketol-acid reductoisomerase: ilvC.
Alternative to steps 2-3: (S)-2-Acetolactate => (R)-2,3-Dihydroxy-3-methylbutanoate. (R)-2,3-Dihydroxy-3-methylbutanoate + NADP+ <=> (S)-2-Acetolactate + NADPH + H+ (R04439, EC 1.1.1.86). Catalysed by ketol-acid reductoisomerase: ilvC.
4. (R)-2,3-Dihydroxy-3-methylbutanoate => 3-Methyl-2-oxobutanoic acid. (R)-2,3-Dihydroxy-3-methylbutanoate <=> 3-Methyl-2-oxobutanoic acid + H2O (R04441, EC 4.2.1.9). Catalysed by dihydroxy-acid dehydratase: ilvD (ACRYA_1713).
5. 3-Methyl-2-oxobutanoic acid <=> L-Valine. L-Valine + 2-Oxoglutarate <=> 3-Methyl-2-oxobutanoic acid + L-Glutamate (R01214, EC 2.6.1.42). Catalysed by branched-chain amino acid aminotransferase: ilvE (ACRYA_1888).
6. New starting compound: 2-Oxobutanoate => (S)-2-Aceto-2-hydroxybutanoate. Pyruvate + 2-Oxobutanoate <=> (S)-2-Aceto-2-hydroxybutanoate + CO2 (R08648, EC 2.2.1.6). Catalysed by acetolactate synthase I/II/III large subunit: als, ilvI; acetolactate synthase I/III small subunit: ilvH.
7. (S)-2-Aceto-2-hydroxybutanoate <=> (R)-3-Hydroxy-3-methyl-2-oxopentanoate (R05069, EC 1.1.1.86). Catalysed by ketol-acid reductoisomerase: ilvC.
8. (R)-3-Hydroxy-3-methyl-2-oxopentanoate => (R)-2,3-Dihydroxy-3-methylpentanoate. (R)-2,3-Dihydroxy-3-methylpentanoate + NADP+ <=> (R)-3-Hydroxy-3-methyl-2-oxopentanoate + NADPH + H+ (R05068, EC 1.1.1.86). Catalysed by ketol-acid reductoisomerase: ilvC.
9. (R)-2,3-Dihydroxy-3-methylpentanoate => (S)-3-Methyl-2-oxopentanoic acid. (R)-2,3-Dihydroxy-3-methylpentanoate <=> (S)-3-Methyl-2-oxopentanoic acid + H2O (R05070, EC 4.2.1.9). Catalysed by dihydroxy-acid dehydratase: ilvD.
10. (S)-3-Methyl-2-oxopentanoic acid <=> L-Isoleucine. L-Isoleucine + 2-Oxoglutarate <=> (S)-3-Methyl-2-oxopentanoic acid + L-Glutamate (R02199, EC 2.6.1.42). Catalysed by branched-chain amino acid aminotransferase: ilvE.

Methionine biosynthesis, aspartate => homoserine => methionine (module M00017, complete in this genome):
1. L-Aspartate => 4-Phospho-L-aspartate. ATP + L-Aspartate <=> ADP + 4-Phospho-L-aspartate (R00480, EC 2.7.2.4). Catalysed by aspartate kinase: lysC (ACRYA_1007).
2. 4-Phospho-L-aspartate => L-Aspartate 4-semialdehyde. L-Aspartate 4-semialdehyde + Orthophosphate + NADP+ <=> 4-Phospho-L-aspartate + NADPH + H+ (R02291, EC 1.2.1.11). Catalysed by aspartate-semialdehyde dehydrogenase: asd (ACRYA_0556).
3. L-Aspartate 4-semialdehyde => L-Homoserine. L-Homoserine + NAD+ <=> L-Aspartate 4-semialdehyde + NADH + H+ (R01773, EC 1.1.1.3). Catalysed by homoserine dehydrogenase: hom (ACRYA_1962). Alternatively: L-Homoserine + NADP+ <=> L-Aspartate 4-semialdehyde + NADPH + H+ (R01775, EC 1.1.1.3). Catalysed by homoserine dehydrogenase: hom.
4. L-Homoserine => O-Succinyl-L-homoserine. Succinyl-CoA + L-Homoserine <=> CoA + O-Succinyl-L-homoserine (R01777, EC 2.3.1.46). Catalysed by homoserine O-acetyltransferase/O-succinyltransferase: metX (ACRYA_0740).
5. O-Succinyl-L-homoserine => L-Cystathionine. O-Succinyl-L-homoserine + L-Cysteine <=> L-Cystathionine + Succinate (R03260, EC 2.5.1.48). Catalysed by cystathionine gamma-synthase: ACRYA_1543.
6. From the product of step 3: L-Homoserine => O-Phospho-L-homoserine. ATP + L-Homoserine <=> ADP + O-Phospho-L-homoserine (R01771, EC 2.7.1.39). Catalysed by homoserine kinase: thrB (ACRYA_0216).
7. O-Phospho-L-homoserine => L-Cystathionine. Reaction R13363. No gene is listed for this step.
8. L-Cystathionine => L-Homocysteine. L-Cystathionine + H2O <=> L-Homocysteine + Ammonia + Pyruvate (R01286, EC 4.4.1.13). Catalysed by cysteine-S-conjugate beta-lyase: metC (ACRYA_1542); cysteine-S-conjugate beta-lyase: ACRYA_1257.
9. L-Homocysteine => L-Methionine. 5-Methyltetrahydrofolate + L-Homocysteine <=> Tetrahydrofolate + L-Methionine (R00946, EC 2.1.1.13). Catalysed by 5-methyltetrahydrofolate--homocysteine methyltransferase: metH (ACRYA_1886). Alternatively: 5-Methyltetrahydropteroyltri-L-glutamate + L-Homocysteine <=> Tetrahydropteroyltri-L-glutamate + L-Methionine (R04405, EC 2.1.1.14). Catalysed by 5-methyltetrahydropteroyltriglutamate--homocysteine methyltransferase: metE (ACRYA_0359).

Histidine biosynthesis, PRPP => histidine (module M00026, complete in this genome):
1. 5-Phospho-alpha-D-ribose 1-diphosphate => 1-(5-Phospho-D-ribosyl)-ATP. 1-(5-Phospho-D-ribosyl)-ATP + Diphosphate <=> ATP + 5-Phospho-alpha-D-ribose 1-diphosphate (R01071, EC 2.4.2.17). Catalysed by ATP phosphoribosyltransferase: hisG(S) (ACRYA_0385).
2. 1-(5-Phospho-D-ribosyl)-ATP => Phosphoribosyl-AMP. 1-(5-Phospho-D-ribosyl)-ATP + H2O <=> Phosphoribosyl-AMP + Diphosphate (R04035, EC 3.6.1.31). Catalysed by phosphoribosyl-AMP cyclohydrolase / phosphoribosyl-ATP pyrophosphohydrolase: hisIE (ACRYA_1891).
3. Phosphoribosyl-AMP => 5-(5-Phospho-D-ribosylaminoformimino)-1-(5-phosphoribosyl)-imidazole-4-carboxamide. Phosphoribosyl-AMP + H2O <=> 5-(5-Phospho-D-ribosylaminoformimino)-1-(5-phosphoribosyl)-imidazole-4-carboxamide (R04037, EC 3.5.4.19). Catalysed by phosphoribosyl-AMP cyclohydrolase / phosphoribosyl-ATP pyrophosphohydrolase: hisIE.
4. 5-(5-Phospho-D-ribosylaminoformimino)-1-(5-phosphoribosyl)-imidazole-4-carboxamide <=> N-(5'-Phospho-D-1'-ribulosylformimino)-5-amino-1-(5''-phospho-D-ribosyl)-4-imidazolecarboxamide (R04640, EC 5.3.1.16). Catalysed by phosphoribosylformimino-5-aminoimidazole carboxamide ribotide isomerase: hisA (ACRYA_1506).
5. N-(5'-Phospho-D-1'-ribulosylformimino)-5-amino-1-(5''-phospho-D-ribosyl)-4-imidazolecarboxamide => D-erythro-1-(Imidazol-4-yl)glycerol 3-phosphate. N-(5'-Phospho-D-1'-ribulosylformimino)-5-amino-1-(5''-phospho-D-ribosyl)-4-imidazolecarboxamide + L-Glutamine <=> D-erythro-1-(Imidazol-4-yl)glycerol 3-phosphate + 1-(5'-Phosphoribosyl)-5-amino-4-imidazolecarboxamide + L-Glutamate (R04558, EC 4.3.2.10). Catalysed by imidazole glycerol-phosphate synthase subunit HisF: hisF (ACRYA_1995); imidazole glycerol-phosphate synthase subunit HisH: hisH (ACRYA_1505).
6. D-erythro-1-(Imidazol-4-yl)glycerol 3-phosphate => 3-(Imidazol-4-yl)-2-oxopropyl phosphate. D-erythro-1-(Imidazol-4-yl)glycerol 3-phosphate <=> 3-(Imidazol-4-yl)-2-oxopropyl phosphate + H2O (R03457, EC 4.2.1.19). Catalysed by imidazoleglycerol-phosphate dehydratase: hisB (ACRYA_0707).
7. 3-(Imidazol-4-yl)-2-oxopropyl phosphate => L-Histidinol phosphate. L-Histidinol phosphate + 2-Oxoglutarate <=> 3-(Imidazol-4-yl)-2-oxopropyl phosphate + L-Glutamate (R03243, EC 2.6.1.9). Catalysed by histidinol-phosphate aminotransferase: hisC (ACRYA_1744).
8. L-Histidinol phosphate => L-Histidinol. L-Histidinol phosphate + H2O <=> L-Histidinol + Orthophosphate (R03013, EC 3.1.3.15). Catalysed by histidinol-phosphatase (PHP family): hisJ (ACRYA_1366).
9. L-Histidinol => L-Histidinal. L-Histidinol + NAD+ <=> L-Histidinal + NADH + H+ (R03012, EC 1.1.1.23). Catalysed by histidinol dehydrogenase: hisD (ACRYA_0389).
10. L-Histidinal => L-Histidine. L-Histidinal + H2O + NAD+ <=> L-Histidine + NADH + H+ (R01163, EC 1.1.1.23). Catalysed by histidinol dehydrogenase: hisD.

Lysine biosynthesis, DAP dehydrogenase pathway, aspartate => lysine (module M00526, complete in this genome):
1. L-Aspartate => 4-Phospho-L-aspartate. Reaction R00480 (lysC), as in step 1 of module M00017.
2. 4-Phospho-L-aspartate => L-Aspartate 4-semialdehyde. Reaction R02291 (asd), as in step 2 of module M00017.
3. L-Aspartate 4-semialdehyde => (2S,4S)-4-Hydroxy-2,3,4,5-tetrahydrodipicolinate. L-Aspartate 4-semialdehyde + Pyruvate <=> (2S,4S)-4-Hydroxy-2,3,4,5-tetrahydrodipicolinate + H2O (R10147, EC 4.3.3.7). Catalysed by 4-hydroxy-tetrahydrodipicolinate synthase: dapA (ACRYA_0870).
4. (2S,4S)-4-Hydroxy-2,3,4,5-tetrahydrodipicolinate => 2,3,4,5-Tetrahydrodipicolinate. 2,3,4,5-Tetrahydrodipicolinate + NAD+ + H2O <=> (2S,4S)-4-Hydroxy-2,3,4,5-tetrahydrodipicolinate + NADH + H+ (R04198, EC 1.17.1.8). Catalysed by 4-hydroxy-tetrahydrodipicolinate reductase: dapB (ACRYA_1702). Alternatively: 2,3,4,5-Tetrahydrodipicolinate + NADP+ + H2O <=> (2S,4S)-4-Hydroxy-2,3,4,5-tetrahydrodipicolinate + NADPH + H+ (R04199, EC 1.17.1.8). Catalysed by 4-hydroxy-tetrahydrodipicolinate reductase: dapB.
5. 2,3,4,5-Tetrahydrodipicolinate => L-2-Amino-6-oxoheptanedioate. L-2-Amino-6-oxoheptanedioate <=> 2,3,4,5-Tetrahydrodipicolinate + H2O (R04336). Non-enzymatic.
6. L-2-Amino-6-oxoheptanedioate => meso-2,6-Diaminoheptanedioate. meso-2,6-Diaminoheptanedioate + NADP+ + H2O <=> L-2-Amino-6-oxoheptanedioate + Ammonia + NADPH + H+ (R02755, EC 1.4.1.16). Catalysed by diaminopimelate dehydrogenase: ddh (ACRYA_1021).
7. meso-2,6-Diaminoheptanedioate => L-Lysine. meso-2,6-Diaminoheptanedioate <=> L-Lysine + CO2 (R00451, EC 4.1.1.20). Catalysed by diaminopimelate decarboxylase: lysA (ACRYA_1742).

Shikimate pathway, phosphoenolpyruvate + erythrose-4P => chorismate (module M00022, complete in this genome):
1. Phosphoenolpyruvate + D-Erythrose 4-phosphate => 2-Dehydro-3-deoxy-D-arabino-heptonate 7-phosphate. Phosphoenolpyruvate + D-Erythrose 4-phosphate + H2O <=> 2-Dehydro-3-deoxy-D-arabino-heptonate 7-phosphate + Orthophosphate (R01826, EC 2.5.1.54). Catalysed by 3-deoxy-7-phosphoheptulonate synthase: aroG (ACRYA_1839).
2. 2-Dehydro-3-deoxy-D-arabino-heptonate 7-phosphate => 3-Dehydroquinate. 2-Dehydro-3-deoxy-D-arabino-heptonate 7-phosphate <=> 3-Dehydroquinate + Orthophosphate (R03083, EC 4.2.3.4). Catalysed by 3-dehydroquinate synthase: aroB (ACRYA_0942).
3. 3-Dehydroquinate => 3-Dehydroshikimate. 3-Dehydroquinate <=> 3-Dehydroshikimate + H2O (R03084, EC 4.2.1.10). Catalysed by 3-dehydroquinate dehydratase II: aroD (ACRYA_1495).
4. 3-Dehydroshikimate => Shikimate. Shikimate + NADP+ <=> 3-Dehydroshikimate + NADPH + H+ (R02413, EC 1.1.1.25). Catalysed by shikimate dehydrogenase: aroE (ACRYA_0824).
5. Shikimate => Shikimate 3-phosphate. ATP + Shikimate <=> ADP + Shikimate 3-phosphate (R02412, EC 2.7.1.71). Catalysed by shikimate kinase: aroK (ACRYA_0388).
6. Shikimate 3-phosphate => 5-O-(1-Carboxyvinyl)-3-phosphoshikimate. Phosphoenolpyruvate + Shikimate 3-phosphate <=> Orthophosphate + 5-O-(1-Carboxyvinyl)-3-phosphoshikimate (R03460, EC 2.5.1.19). Catalysed by 3-phosphoshikimate 1-carboxyvinyltransferase: aroA (ACRYA_0226).
7. 5-O-(1-Carboxyvinyl)-3-phosphoshikimate => Chorismate. 5-O-(1-Carboxyvinyl)-3-phosphoshikimate <=> Chorismate + Orthophosphate (R01714, EC 4.2.3.5). Catalysed by chorismate synthase: aroC (ACRYA_1635).

Tryptophan biosynthesis, chorismate => tryptophan (module M00023, complete in this genome):
1. Chorismate => Anthranilate. Chorismate + Ammonia <=> Anthranilate + Pyruvate + H2O (R00985, EC 4.1.3.27). Catalysed by anthranilate synthase component I: trpE (ACRYA_1281); anthranilate synthase component II: trpG (ACRYA_0088). Alternatively: Chorismate + L-Glutamine <=> Anthranilate + Pyruvate + L-Glutamate (R00986, EC 4.1.3.27). Catalysed by anthranilate synthase component I: trpE; anthranilate synthase component II: trpG.
2. Anthranilate => N-(5-Phospho-D-ribosyl)anthranilate. N-(5-Phospho-D-ribosyl)anthranilate + Diphosphate <=> Anthranilate + 5-Phospho-alpha-D-ribose 1-diphosphate (R01073, EC 2.4.2.18). Catalysed by anthranilate phosphoribosyltransferase: trpD (ACRYA_1131).
3. N-(5-Phospho-D-ribosyl)anthranilate <=> 1-(2-Carboxyphenylamino)-1-deoxy-D-ribulose 5-phosphate (R03509, EC 5.3.1.24). Catalysed by phosphoribosylanthranilate isomerase: trpF (ACRYA_1077).
4. 1-(2-Carboxyphenylamino)-1-deoxy-D-ribulose 5-phosphate => Indoleglycerol phosphate. 1-(2-Carboxyphenylamino)-1-deoxy-D-ribulose 5-phosphate <=> Indoleglycerol phosphate + CO2 + H2O (R03508, EC 4.1.1.48). Catalysed by indole-3-glycerol phosphate synthase: trpC (ACRYA_1068).
5. Indoleglycerol phosphate => L-Tryptophan. L-Serine + Indoleglycerol phosphate <=> L-Tryptophan + D-Glyceraldehyde 3-phosphate + H2O (R02722, EC 4.2.1.20). Catalysed by tryptophan synthase alpha chain: trpA (ACRYA_1160); tryptophan synthase beta chain: trpB1 (ACRYA_1538), trpB2 (ACRYA_2008).

Glycolysis, core module involving three-carbon compounds (module M00002, complete in this genome):
1. Glycerone phosphate <=> D-Glyceraldehyde 3-phosphate. D-Glyceraldehyde 3-phosphate <=> Glycerone phosphate (R01015, EC 5.3.1.1). Catalysed by triosephosphate isomerase (TIM): tpiA (ACRYA_1740).
2. D-Glyceraldehyde 3-phosphate <=> 3-Phospho-D-glyceroyl phosphate. D-Glyceraldehyde 3-phosphate + Orthophosphate + NAD+ <=> 3-Phospho-D-glyceroyl phosphate + NADH + H+ (R01061, EC 1.2.1.12). Catalysed by glyceraldehyde 3-phosphate dehydrogenase (phosphorylating): gapA (ACRYA_1738), ACRYA_1923.
3. 3-Phospho-D-glyceroyl phosphate <=> 3-Phospho-D-glycerate. ATP + 3-Phospho-D-glycerate <=> ADP + 3-Phospho-D-glyceroyl phosphate (R01512, EC 2.7.2.3). Catalysed by phosphoglycerate kinase: pgk (ACRYA_1739).
4. 3-Phospho-D-glycerate <=> 2-Phospho-D-glycerate. 2-Phospho-D-glycerate <=> 3-Phospho-D-glycerate (R01518, EC 5.4.2.12). Catalysed by 2,3-bisphosphoglycerate-independent phosphoglycerate mutase: pgm (ACRYA_0426).
5. 2-Phospho-D-glycerate <=> Phosphoenolpyruvate. 2-Phospho-D-glycerate <=> Phosphoenolpyruvate + H2O (R00658, EC 4.2.1.11). Catalysed by enolase 1/2/3: eno (ACRYA_0293).
6. Phosphoenolpyruvate => Pyruvate. ATP + Pyruvate <=> ADP + Phosphoenolpyruvate (R00200, EC 2.7.1.40). Catalysed by pyruvate kinase: pykF (ACRYA_1768).

Ornithine biosynthesis, glutamate => ornithine (module M00028, complete in this genome):
1. L-Glutamate => N-Acetyl-L-glutamate. Acetyl-CoA + L-Glutamate <=> CoA + N-Acetyl-L-glutamate (R00259, EC 2.3.1.1). Catalysed by amino-acid N-acetyltransferase: ACRYA_0712; glutamate N-acetyltransferase / amino-acid N-acetyltransferase: argJ (ACRYA_0553).
2. N-Acetyl-L-glutamate => N-Acetyl-L-glutamate 5-phosphate. ATP + N-Acetyl-L-glutamate <=> ADP + N-Acetyl-L-glutamate 5-phosphate (R02649, EC 2.7.2.8). Catalysed by acetylglutamate kinase: argB (ACRYA_0243).
3. N-Acetyl-L-glutamate 5-phosphate => N-Acetyl-L-glutamate 5-semialdehyde. N-Acetyl-L-glutamate 5-semialdehyde + Orthophosphate + NADP+ <=> N-Acetyl-L-glutamate 5-phosphate + NADPH + H+ (R03443, EC 1.2.1.38). Catalysed by N-acetyl-gamma-glutamyl-phosphate reductase: argCII (ACRYA_0902).
4. N-Acetyl-L-glutamate 5-semialdehyde => N-Acetylornithine. N-Acetylornithine + 2-Oxoglutarate <=> N-Acetyl-L-glutamate 5-semialdehyde + L-Glutamate (R02283, EC 2.6.1.11). Catalysed by acetylornithine/N-succinyldiaminopimelate aminotransferase: argDII (ACRYA_1019), argD (ACRYA_1907).
5. N-Acetylornithine => L-Ornithine. N-Acetylornithine + L-Glutamate <=> L-Ornithine + N-Acetyl-L-glutamate (R02282, EC 2.3.1.35). Catalysed by glutamate N-acetyltransferase / amino-acid N-acetyltransferase: argJ.

Pentose phosphate pathway, non-oxidative phase, fructose-6P => ribose-5P (module M00007, complete in this genome):
1. D-Fructose 6-phosphate + D-Glyceraldehyde 3-phosphate <=> D-Erythrose 4-phosphate + D-Xylulose 5-phosphate (R01067, EC 2.2.1.1). Catalysed by transketolase: tkt (ACRYA_1798).
2. D-Erythrose 4-phosphate + D-Fructose 6-phosphate <=> Sedoheptulose 7-phosphate + D-Glyceraldehyde 3-phosphate. Sedoheptulose 7-phosphate + D-Glyceraldehyde 3-phosphate <=> D-Erythrose 4-phosphate + D-Fructose 6-phosphate (R08575, EC 2.2.1.2). Catalysed by transaldolase: tal (ACRYA_1840).
3. Sedoheptulose 7-phosphate + D-Glyceraldehyde 3-phosphate <=> D-Ribose 5-phosphate + D-Xylulose 5-phosphate (R01641, EC 2.2.1.1). Catalysed by transketolase: tkt.
4. D-Xylulose 5-phosphate <=> D-Ribulose 5-phosphate. D-Ribulose 5-phosphate <=> D-Xylulose 5-phosphate (R01529, EC 5.1.3.1). Catalysed by ribulose-phosphate 3-epimerase: rpe (ACRYA_1078).
5. D-Ribulose 5-phosphate <=> D-Ribose 5-phosphate. D-Ribose 5-phosphate <=> D-Ribulose 5-phosphate (R01056, EC 5.3.1.6). Catalysed by ribose 5-phosphate isomerase B: rpiB (ACRYA_1568).

Citrate cycle, first carbon oxidation, oxaloacetate => 2-oxoglutarate (module M00010, complete in this genome):
1. Oxaloacetate + Acetyl-CoA => Citrate. Citrate + CoA <=> Acetyl-CoA + H2O + Oxaloacetate (R00351, EC 2.3.3.1, 2.3.3.5). Catalysed by citrate synthase: gltA (ACRYA_1658); 2-methylcitrate synthase: prpC (ACRYA_1835).
2. Citrate => Isocitrate. Citrate <=> cis-Aconitate + H2O (R01325, EC 4.2.1.3). Catalysed by aconitate hydratase 2 / 2-methylisocitrate dehydratase: acnB (ACRYA_1110). Then: Isocitrate <=> cis-Aconitate + H2O (R01900, EC 4.2.1.3). Catalysed by aconitate hydratase 2 / 2-methylisocitrate dehydratase: acnB. Alternatively: Citrate <=> Isocitrate (R01324, EC 4.2.1.3). Catalysed by aconitate hydratase 2 / 2-methylisocitrate dehydratase: acnB.
3. Isocitrate => 2-Oxoglutarate. Isocitrate + NADP+ <=> Oxalosuccinate + NADPH + H+ (R01899, EC 1.1.1.42). Catalysed by isocitrate dehydrogenase: icd (ACRYA_1028). Then: Oxalosuccinate <=> 2-Oxoglutarate + CO2 (R00268, EC 1.1.1.42). Catalysed by isocitrate dehydrogenase: icd. Alternatively: Isocitrate + NADP+ <=> 2-Oxoglutarate + CO2 + NADPH + H+ (R00267, EC 1.1.1.42). Catalysed by isocitrate dehydrogenase: icd.

Proline biosynthesis, glutamate => proline (module M00015, complete in this genome):
1. L-Glutamate => L-Glutamyl 5-phosphate. ATP + L-Glutamate <=> ADP + L-Glutamyl 5-phosphate (R00239, EC 2.7.2.11). Catalysed by glutamate 5-kinase: proB (ACRYA_1628).
2. L-Glutamyl 5-phosphate => L-Glutamate 5-semialdehyde. L-Glutamate 5-semialdehyde + Orthophosphate + NADP+ <=> L-Glutamyl 5-phosphate + NADPH + H+ (R03313, EC 1.2.1.41). Catalysed by glutamate-5-semialdehyde dehydrogenase: proA (ACRYA_0848).
3. L-Glutamate 5-semialdehyde => (S)-1-Pyrroline-5-carboxylate. L-Glutamate 5-semialdehyde <=> (S)-1-Pyrroline-5-carboxylate + H2O (R03314). Non-enzymatic.
4. (S)-1-Pyrroline-5-carboxylate => L-Proline. L-Proline + NADP+ <=> (S)-1-Pyrroline-5-carboxylate + NADPH + H+ (R01251, EC 1.5.1.2). Catalysed by pyrroline-5-carboxylate reductase: proC (ACRYA_0591).

Arginine biosynthesis, ornithine => arginine (module M00844, complete in this genome):
1. Carbamoyl phosphate + L-Ornithine => L-Citrulline. Carbamoyl phosphate + L-Ornithine <=> Orthophosphate + L-Citrulline (R01398, EC 2.1.3.3). Catalysed by ornithine carbamoyltransferase: argF (ACRYA_1014).
2. L-Citrulline + L-Aspartate => N-(L-Arginino)succinate. ATP + L-Citrulline + L-Aspartate <=> AMP + Diphosphate + N-(L-Arginino)succinate (R01954, EC 6.3.4.5). Catalysed by argininosuccinate synthase: argG (ACRYA_1154).
3. N-(L-Arginino)succinate => L-Arginine + Fumarate. N-(L-Arginino)succinate <=> Fumarate + L-Arginine (R01086, EC 4.3.2.1). Catalysed by argininosuccinate lyase: argH (ACRYA_0608).

Cysteine biosynthesis, serine => cysteine (module M00021, complete in this genome):
1. L-Serine => O-Acetyl-L-serine. L-Serine + Acetyl-CoA <=> O-Acetyl-L-serine + CoA (R00586, EC 2.3.1.30). Catalysed by serine O-acetyltransferase: cysE (ACRYA_0693).
2. O-Acetyl-L-serine + Hydrogen sulfide => L-Cysteine. O-Acetyl-L-serine + Hydrogen sulfide <=> L-Cysteine + Acetate (R00897, EC 2.5.1.47). Catalysed by cysteine synthase: cysK (ACRYA_0028).

Lysine biosynthesis, succinyl-DAP pathway, aspartate => lysine (module M00016, partly present):
1. L-Aspartate => 4-Phospho-L-aspartate. Reaction R00480 (lysC), as in step 1 of module M00017.
2. 4-Phospho-L-aspartate => L-Aspartate 4-semialdehyde. Reaction R02291 (asd), as in step 2 of module M00017.
3. L-Aspartate 4-semialdehyde => (2S,4S)-4-Hydroxy-2,3,4,5-tetrahydrodipicolinate. Reaction R10147 (dapA), as in step 3 of module M00526.
4. (2S,4S)-4-Hydroxy-2,3,4,5-tetrahydrodipicolinate => 2,3,4,5-Tetrahydrodipicolinate. Reaction R04198 (dapB), as in step 4 of module M00526. Alternatively: Reaction R04199 (dapB), as in step 4 of module M00526.
5. 2,3,4,5-Tetrahydrodipicolinate => N-Succinyl-2-L-amino-6-oxoheptanedioate. Succinyl-CoA + 2,3,4,5-Tetrahydrodipicolinate + H2O <=> CoA + N-Succinyl-2-L-amino-6-oxoheptanedioate (R04365, EC 2.3.1.117). Catalysed by 2,3,4,5-tetrahydropyridine-2,6-dicarboxylate N-succinyltransferase: ACRYA_1174.
6. N-Succinyl-2-L-amino-6-oxoheptanedioate => N-Succinyl-LL-2,6-diaminoheptanedioate. N-Succinyl-LL-2,6-diaminoheptanedioate + 2-Oxoglutarate <=> N-Succinyl-2-L-amino-6-oxoheptanedioate + L-Glutamate (R04475, EC 2.6.1.17). Catalysed by acetylornithine/N-succinyldiaminopimelate aminotransferase: argDII, argD.
7. N-Succinyl-LL-2,6-diaminoheptanedioate => LL-2,6-Diaminoheptanedioate. Reaction R02734. No gene is listed for this step.
8. LL-2,6-Diaminoheptanedioate => meso-2,6-Diaminoheptanedioate. Reaction R02735. No gene is listed for this step.
9. meso-2,6-Diaminoheptanedioate => L-Lysine. Reaction R00451 (lysA), as in step 7 of module M00526.

Tyrosine biosynthesis, chorismate => HPP => tyrosine (module M00025, partly present):
1. Chorismate <=> Prephenate (R01715, EC 5.4.99.5). Catalysed by chorismate mutase / prephenate dehydratase: pheA (ACRYA_1743).
2. Prephenate => 3-(4-Hydroxyphenyl)pyruvate. Prephenate + NAD+ <=> 3-(4-Hydroxyphenyl)pyruvate + CO2 + NADH + H+ (R01728, EC 1.3.1.12). Catalysed by prephenate dehydrogenase: tyrA (ACRYA_1086).
3. 3-(4-Hydroxyphenyl)pyruvate => L-Tyrosine. L-Tyrosine + 2-Oxoglutarate <=> 3-(4-Hydroxyphenyl)pyruvate + L-Glutamate (R00734, EC 2.6.1.1, 2.6.1.9). Catalysed by aspartate aminotransferase: aspB (ACRYA_0915); histidinol-phosphate aminotransferase: hisC.

Isoleucine biosynthesis, pyruvate => 2-oxobutanoate (module M00535, partly present):
1. Pyruvate => (R)-2-Methylmalate. Reaction R07399. No gene is listed for this step.
2. (R)-2-Methylmalate => 2-Methylmaleate. (R)-2-Methylmalate <=> 2-Methylmaleate + H2O (R03896, EC 4.2.1.35). Catalysed by 3-isopropylmalate/(R)-2-methylmalate dehydratase large subunit: leuC (ACRYA_1831); 3-isopropylmalate/(R)-2-methylmalate dehydratase small subunit: leuD (ACRYA_0802).
3. 2-Methylmaleate => D-erythro-3-Methylmalate. 2-Methylmaleate + H2O <=> D-erythro-3-Methylmalate (R03898, EC 4.2.1.35). Catalysed by 3-isopropylmalate/(R)-2-methylmalate dehydratase large subunit: leuC; 3-isopropylmalate/(R)-2-methylmalate dehydratase small subunit: leuD.
4. D-erythro-3-Methylmalate => 2-Oxobutanoate. 2-Oxobutanoate + CO2 + NADH + H+ <=> D-erythro-3-Methylmalate + NAD+ (R00994, EC 1.1.1.85). Catalysed by 3-isopropylmalate dehydrogenase: leuB (ACRYA_0803).

Serine biosynthesis, glycerate-3P => serine (module M00020, partly present):
1. 3-Phospho-D-glycerate <=> 3-Phosphonooxypyruvate. 3-Phospho-D-glycerate + NAD+ <=> 3-Phosphonooxypyruvate + NADH + H+ (R01513, EC 1.1.1.95). Catalysed by D-3-phosphoglycerate dehydrogenase / 2-oxoglutarate reductase: serA (ACRYA_0223).
2. 3-Phosphonooxypyruvate <=> O-Phospho-L-serine. Reaction R04173. No gene is listed for this step.
3. O-Phospho-L-serine => L-Serine. O-Phospho-L-serine + H2O <=> L-Serine + Orthophosphate (R00582, EC 3.1.3.3). Catalysed by phosphoserine phosphatase: serB (ACRYA_1841).

Further reactions:
L-Threonine => 2-Oxobutanoate. L-Threonine <=> 2-Oxobutanoate + Ammonia (R00996, EC 4.3.1.19). Catalysed by threonine dehydratase: ilvA (ACRYA_0247).
L-Methionine => S-Adenosyl-L-methionine. Orthophosphate + Diphosphate + S-Adenosyl-L-methionine <=> ATP + L-Methionine + H2O (R00177, EC 2.5.1.6). Catalysed by S-adenosylmethionine synthetase: metK (ACRYA_1522).
S-Ribosyl-L-homocysteine => L-Homocysteine. S-Ribosyl-L-homocysteine <=> (S)-4,5-Dihydroxypentane-2,3-dione + L-Homocysteine (R01291, EC 4.4.1.21). Catalysed by S-ribosylhomocysteine lyase: luxS (ACRYA_1881).
O-Phospho-L-homoserine => L-Threonine. O-Phospho-L-homoserine + H2O <=> L-Threonine + Orthophosphate (R01466, EC 4.2.3.1). Catalysed by threonine synthase: thrC (ACRYA_0242).
D-Fructose 1,6-bisphosphate <=> D-Glyceraldehyde 3-phosphate. D-Fructose 1,6-bisphosphate <=> Glycerone phosphate + D-Glyceraldehyde 3-phosphate (R01068, EC 4.1.2.13). Catalysed by fructose-bisphosphate aldolase, class II: fbaA (ACRYA_0248).
Prephenate => Phenylpyruvate. Prephenate <=> Phenylpyruvate + H2O + CO2 (R01373, EC 4.2.1.51). Catalysed by chorismate mutase / prephenate dehydratase: pheA.
Phenylpyruvate => L-Phenylalanine. L-Phenylalanine + 2-Oxoglutarate <=> Phenylpyruvate + L-Glutamate (R00694, EC 2.6.1.1, 2.6.1.9). Catalysed by aspartate aminotransferase: aspB; histidinol-phosphate aminotransferase: hisC.
L-Arogenate => L-Phenylalanine. L-Arogenate <=> L-Phenylalanine + H2O + CO2 (R00691, EC 4.2.1.51). Catalysed by chorismate mutase / prephenate dehydratase: pheA.
D-Ribose 5-phosphate => 5-Phospho-alpha-D-ribose 1-diphosphate. ATP + D-Ribose 5-phosphate <=> AMP + 5-Phospho-alpha-D-ribose 1-diphosphate (R01049, EC 2.7.6.1). Catalysed by ribose-phosphate pyrophosphokinase: prs (ACRYA_1501).
L-Aspartate 4-semialdehyde => L-2,4-Diaminobutanoate. L-Glutamate + L-Aspartate 4-semialdehyde <=> 2-Oxoglutarate + L-2,4-Diaminobutanoate (R06977, EC 2.6.1.76). Catalysed by diaminobutyrate-2-oxoglutarate transaminase: ectB (ACRYA_1895).
Pyruvate => Oxaloacetate. ATP + Pyruvate + HCO3- <=> ADP + Orthophosphate + Oxaloacetate (R00344, EC 6.4.1.1). Catalysed by pyruvate carboxylase subunit A: pycA (ACRYA_0598); pyruvate carboxylase subunit B: ACRYA_1805.
3-Methyl-2-oxobutanoic acid => alpha-Isopropylmalate. alpha-Isopropylmalate + CoA <=> Acetyl-CoA + 3-Methyl-2-oxobutanoic acid + H2O (R01213, EC 2.3.3.13). Catalysed by 2-isopropylmalate synthase: leuA (ACRYA_1513).
alpha-Isopropylmalate => (2R,3S)-3-Isopropylmalate. (2R,3S)-3-Isopropylmalate <=> alpha-Isopropylmalate (R10170, EC 4.2.1.33). Catalysed by 3-isopropylmalate/(R)-2-methylmalate dehydratase large subunit: leuC; 3-isopropylmalate/(R)-2-methylmalate dehydratase small subunit: leuD.
(2R,3S)-3-Isopropylmalate => 4-Methyl-2-oxopentanoate. (2R,3S)-3-Isopropylmalate + NAD+ <=> 4-Methyl-2-oxopentanoate + CO2 + NADH + H+ (R10052, EC 1.1.1.85). Catalysed by 3-isopropylmalate dehydrogenase: leuB.
L-Aspartate <=> Oxaloacetate. L-Aspartate + 2-Oxoglutarate <=> Oxaloacetate + L-Glutamate (R00355, EC 2.6.1.1). Catalysed by aspartate aminotransferase: aspB.
L-Aspartate => L-Asparagine. ATP + L-Aspartate + L-Glutamine + H2O <=> AMP + Diphosphate + L-Asparagine + L-Glutamate (R00578, EC 6.3.5.4). Catalysed by asparagine synthase (glutamine-hydrolysing): asnB (ACRYA_1986).
L-Glutamate => L-Glutamine. ATP + L-Glutamate + Ammonia <=> ADP + Orthophosphate + L-Glutamine (R00253, EC 6.3.1.2). Catalysed by glutamine synthetase: glnA (ACRYA_1367).
Glycine <=> L-Serine. 5,10-Methylenetetrahydrofolate + Glycine + H2O <=> Tetrahydrofolate + L-Serine (R00945, EC 2.1.2.1). Catalysed by glycine hydroxymethyltransferase: glyA2 (ACRYA_1171), glyA1 (ACRYA_1279).
L-Serine => Pyruvate. L-Serine <=> Pyruvate + Ammonia (R00220, EC 4.3.1.19). Catalysed by threonine dehydratase: ilvA.
(S)-1-Pyrroline-5-carboxylate => L-Proline. L-Proline + NAD+ <=> (S)-1-Pyrroline-5-carboxylate + NADH + H+ (R01248, EC 1.5.1.2). Catalysed by pyrroline-5-carboxylate reductase: proC.
O-Phospho-L-serine => L-Cysteine. O-Phospho-L-serine + Hydrogen sulfide <=> L-Cysteine + Orthophosphate (R07274, EC 2.5.1.47). Catalysed by cysteine synthase: cysK.
L-Histidinol => L-Histidine. L-Histidinol + 2 NAD+ + H2O <=> L-Histidine + 2 NADH + 2 H+ (R01158, EC 1.1.1.23). Catalysed by histidinol dehydrogenase: hisD.
L-Leucine <=> 4-Methyl-2-oxopentanoate. L-Leucine + 2-Oxoglutarate <=> 4-Methyl-2-oxopentanoate + L-Glutamate (R01090, EC 2.6.1.42). Catalysed by branched-chain amino acid aminotransferase: ilvE.

Modules complete in this genome:
Lysine biosynthesis, DAP dehydrogenase pathway, aspartate => lysine (M00526)
Valine/isoleucine biosynthesis, pyruvate => valine / 2-oxobutanoate => isoleucine (M00019)
Cysteine biosynthesis, serine => cysteine (M00021)
Shikimate pathway, phosphoenolpyruvate + erythrose-4P => chorismate (M00022)
Tryptophan biosynthesis, chorismate => tryptophan (M00023)
Histidine biosynthesis, PRPP => histidine (M00026)
Ornithine biosynthesis, glutamate => ornithine (M00028)
Ectoine biosynthesis, aspartate => ectoine (M00033)
Citrate cycle, first carbon oxidation, oxaloacetate => 2-oxoglutarate (M00010)
Glycolysis, core module involving three-carbon compounds (M00002)
PRPP biosynthesis, ribose-5P => PRPP (M00005)
Pentose phosphate pathway, non-oxidative phase, fructose-6P => ribose-5P (M00007)
Proline biosynthesis, glutamate => proline (M00015)
Methionine biosynthesis, aspartate => homoserine => methionine (M00017)
Threonine biosynthesis, aspartate => homoserine => threonine (M00018)
Isoleucine biosynthesis, threonine => 2-oxobutanoate => isoleucine (M00570)
Leucine biosynthesis, 2-oxoisovalerate => 2-oxoisocaproate (M00432)
Arginine biosynthesis, ornithine => arginine (M00844)
